Nucleotides in an organism or community that the file does not name
Subsystem of SRR9222462.asm1 (Gibbons-Lab/2021_microbiome_course_data), a genome-scale metabolic model of an organism or community that the file does not name. It holds 6 reactions and 3 genes.
The model file names no subsystems; reactions are grouped by the subsystem or pathway that their identifiers have in BiGG, VMH, KEGG or MetaCyc, so a group may be only a fragment of its pathway.

1. Adenylate kinase (d form)
   DAMP + DATP <=> 2 DADP  (cytosol)
   Genes: k141_142_18

2. ADPglucose diphosphatase, EC 3.6.1.13, 3.6.1.21, 3.6.1.9
   ADPglucose + H2O => AMP + D-Glucose 1-phosphate + 2 H+  (cytosol)
   Genes: k141_106_64

3. 3'-Phospho-5'-adenylyl sulfate 3'-phosphohydrolase, EC 3.1.3.7
   H2O + 3'-Phosphoadenylyl sulfate => Adenosine 5'-phosphosulfate + Phosphate  (cytosol)

4. Adenylate kinase
   CMP + CTP <=> 2 CDP  (cytosol)
   Genes: k141_142_18

5. Adenylate kinase
   CTP + DCMP <=> CDP + DCDP  (cytosol)
   Genes: k141_142_18

6. Nucleoside-diphosphatase (dUDP), EC 3.6.1.23
   DUDP + H2O => DUMP + H+ + Phosphate  (cytosol)
   Genes: k141_124_23

Genes: k141_142_18, k141_106_64, k141_124_23